glucosylglycerol biosynthesis in Dorea longicatena DSM 13814
Subsystem of Generated by homology with MetaCyc database (JunGeng/Microbiota-D3), a genome-scale metabolic model of Dorea longicatena DSM 13814. It holds 3 reactions and 5 genes.

1. glycerol-3-phosphate dehydrogenase (GLYC3PDEHYDROGBIOSYN-RXN), EC 1.1.1.94
   glycerone phosphate + NADH-P-OR-NOP + H+ => sn-glycerol 3-phosphate + NAD(P)+  (system)
   Genes: NQ508_RS06305 [WP_006426729.1]

2. ADP-glucose pyrophosphorylase;glucose 1-phosphate adenylyltransferase;glucose-1-phosphate adenylyltransferase (GLUC1PADENYLTRANS-RXN), EC 2.7.7.27
   ATP + alpha-D-glucopyranose 1-phosphate + H+ => ADP-alpha-D-glucose + diphosphate  (system)
   Genes: NQ508_RS05260 [WP_006427065.1] or glgD [WP_006427500.1] or NQ508_RS00370 [WP_006427501.1]

3. phosphoglucomutase;alpha-phosphoglucomutase (PHOSPHOGLUCMUT-RXN), EC 5.4.2.2
   alpha-D-glucopyranose 1-phosphate <=> D-glucose-6-phosphate  (system)
   Genes: NQ508_RS10440 [WP_006428525.1]